AGORA2 Streptococcus parauberis KRS 02083: Terpenoid backbone biosynthesis
Organism: Streptococcus parauberis KRS 02083
8 reactions and 6 genes.

reaction | equation | compartment | EC | gene rule | PMID
CDPMEK: 4-(cytidine 5-diphospho)-2-C-methyl-D-erythritol kinase | 4-(cytidine 5-diphospho)-2-C-methyl-D-erythritol + ATP => 2-phospho-4-(cytidine 5-diphospho)-2-C-methyl-D-erythritol + ADP + H+ | cytosol | 2.7.1.148 | SPJ1_RS09505 | -
GGTT: geranylgeranyltranstransferase | 2-trans,6-trans,10-trans-geranylgeranyl diphosphate(3-) + Isopentenyl diphosphate => all-trans-Pentaprenyl diphosphate + Diphosphate | cytosol | 2.5.1.81 | WP_003108764.1 or SPJ1_RS09510 | -
PPTT: trans-pentaprenyltranstransferase | Isopentenyl diphosphate + all-trans-Pentaprenyl diphosphate => all-trans-Hexaprenyl diphosphate + Diphosphate | cytosol | 2.5.1.90 | SPJ1_RS09510 or WP_003108764.1 | -
HEXTT: trans-hexaprenyltranstransferase | all-trans-Hexaprenyl diphosphate + Isopentenyl diphosphate => all-trans-Heptaprenyl diphosphate + Diphosphate | cytosol | 2.5.1.30 | (SPJ1_RS09510 or WP_003108764.1) and unknown gene | -
HETT: all-trans-Heptaprenyltransferase | all-trans-Heptaprenyl diphosphate + Isopentenyl diphosphate => all-trans-Octaprenyl diphosphate + Diphosphate | cytosol | 2.5.1.90 | - | -
LCNGDMAT: dimethylallyl-diphosphate:leachianone-G 2-dimethylallyltransferase | Dimethylallyl diphosphate + Leachianone G <=> Diphosphate + Sophoraflavanone G | cytosol | - | SPJ1_RS05000 | -
NGNDMAT: dimethylallyl-diphosphate:naringenin 8-dimethylallyltransferase | Dimethylallyl diphosphate + Naringenin <=> Flavaprenin + Diphosphate | cytosol | - | WP_003108772.1 | -
PCYSOR: S-prenyl-L-cysteine:oxygen oxidoreductase | H2O + O2 + Prenyl-L-cysteine => L-cysteine + Hydrogen peroxide + Prenal | cytosol | - | WP_003103153.1 | -